Organism: Alcaligenes faecalis
Category: Metabolite Pathway / Metabolic
Propagated by homology from SMP0653515

Summary
The metabolism of 1-Acyl-sn-glycero-3-phosphoethanolamine compounds represents a tightly coordinated sequence of biosynthetic and degradative processes that connect lipid metabolism with central carbon pathways such as glycolysis. The pathway typically begins with the formation of glycerol 3-phosphate, generated through the NADPH-dependent reduction of dihydroxyacetone phosphate (DHAP) by glycerol-3-phosphate dehydrogenase, linking the lipid pathway to glycolytic intermediates. This glycerol 3-phosphate then serves as a foundational scaffold for phospholipid biosynthesis. In the first acylation step, glycerol-3-phosphate acyltransferase transfers an acyl group from a corresponding acyl-CoA (such as lauroyl-, myristoyl-, or palmitoyl-CoA) to the sn-1 position, producing a lysophosphatidic acid (LysoPA) species. A second acyl chain, typically unsaturated, is added at the sn-2 position by 1-acylglycerol-3-phosphate O-acyltransferase, forming a fully acylated phosphatidic acid (PA). This PA is then activated by CDP-diglyceride synthetase using cytidine triphosphate (CTP) to yield CDP-diacylglycerol (CDP-DG), a key intermediate in the biosynthesis of phospholipids. Through the action of phosphatidylserine synthase, L-serine is incorporated to form phosphatidylserine (PS), which is subsequently decarboxylated by phosphatidylserine decarboxylase to produce phosphatidylethanolamine (PE). This PE can then undergo N-acylation of its ethanolamine headgroup, catalyzed by phospholipase A1, which transfers an additional acyl group (often saturated) from an acyl-CoA to form 1-Acyl-sn-glycero-3-phosphoethanolamine (N-acyl-PE). At this point, the N-acyl-PE molecule may function as a membrane-associated signaling or structural lipid. However, it can also be routed back into central metabolism. Glycerophosphoryl diester phosphodiesterase hydrolyzes the compound to yield 1-acyl-sn-glycerol 3-phosphate, ethanolamine, and a proton. The liberated ethanolamine is further catabolized by ethanolamine ammonia-lyase, which converts it into acetaldehyde and ammonia. Acetaldehyde is then oxidized by acetaldehyde dehydrogenase in the presence of NAD⁺ and Coenzyme A to form acetyl-CoA, a core metabolic intermediate that feeds directly into the TCA cycle or glycolysis via the acetyl-CoA.

Pathway: 2-Acyl-sn-glycero-3-phosphoethanolamine (N-C14:0) metabolism (SMP0694977)